Organism: Saccharomyces cerevisiae S288C
Source: YMDB

Reactions of these enzymes among the pathway's metabolites:
1. PA(12:0/16:1(11Z)) + Hydrogen Ion + Cytidine triphosphate => Pyrophosphate + CDP-DG(12:0/16:1(11Z)); enzyme: Phosphatidate cytidylyltransferase (CDS1), Phosphatidate cytidylyltransferase, mitochondrial (TAM41)
2. CDP-DG(12:0/16:1(11Z)) + Glycerol 3-phosphate => PGP(16:0/16:0) + Hydrogen Ion + Cytidine monophosphate; enzyme: CDP-diacylglycerol--glycerol-3-phosphate 3-phosphatidyltransferase (PGS1)
3. PGP(16:0/16:0) + water => phosphate + PG(16:0/16:0); enzyme: Phosphatidylglycerophosphatase GEP4, mitochondrial (GEP4)
4. PG(16:0/16:0) + CDP-DG(20:1(11Z)/24:0) => Cytidine monophosphate + Hydrogen Ion + CL(12:0/16:1(11Z)/20:1(11Z)/24:0); enzyme: Cardiolipin synthase (CRD1)
5. CL(12:0/16:1(11Z)/20:1(11Z)/24:0) => 1-MLCL(0:0/16:0/16:0/16:0); enzyme: Cld1p (N1P9W4)
6. 2-MLCL(16:0/16:0/16:0/0:0) => CL(12:0/16:1(11Z)/20:1(11Z)/24:0); enzyme: Taz1p (N1NWI7)

Proteins:
Probable 1-acyl-sn-glycerol-3-phosphate acyltransferase (SLC1, YDL052C, P33333); Glycerol-3-phosphate O-acyltransferase 1 (GPT1, YBL011W, P32784); Glycerol-3-phosphate O-acyltransferase 2 (GPT2, YKR067W, P36148); Lysophospholipid acyltransferase (ALE1, YOR175C, Q08548); CDP-diacylglycerol--glycerol-3-phosphate 3-phosphatidyltransferase (PGS1, YCL004W, P25578); Phosphatidate cytidylyltransferase (CDS1, YBR029C, P38221); Cardiolipin synthase (CRD1, YDL142C, Q07560); Lipase 5 (TGL5, YOR081C, Q12043); Lipase 4 (TGL4, YKR089C, P36165); Phosphatidylglycerophosphatase GEP4, mitochondrial (GEP4, YHR100C, P38812); Taz1p (N1NWI7); Cld1p (N1P9W4); Mitochondrial distribution and morphology protein 35 (MDM35, YKL053C-A, O60200); Mitochondrial distribution and morphology protein 10 (MDM10, YAL010C, P18409); Maintenance of mitochondrial morphology protein 1 (MMM1, YLL006W, P41800); Mitochondrial distribution and morphology protein 34 (MDM34, YGL219C, P53083); Phosphatidate cytidylyltransferase, mitochondrial (TAM41, YGR046W, P53230); Protein UPS1, mitochondrial (UPS1, YLR193C, Q05776); Lysophosphatidic acid:oleoyl-CoA acyltransferase 1 (LOA1, YPR139C, Q06508); Mitochondrial distribution and morphology protein 12 (MDM12, YOL009C, Q92328)

Metabolites:
Coenzyme A; Glycerol 3-phosphate; Pyrophosphate; LPA(16:0/0:0); Cytidine triphosphate; Palmityl-CoA; Dihydroxyacetone phosphate; Cytidine monophosphate; NADPH; NADP; hexadec-2-enoyl-CoA; palmitoyl-CoA; hydron; water; phosphate; PA(16:0/16:1(9Z)); CL(12:0/16:1(11Z)/20:1(11Z)/24:0); 1-MLCL(0:0/16:0/16:0/16:0); 2-MLCL(16:0/16:0/16:0/0:0); CDP-DG(12:0/16:1(11Z)); CDP-DG(20:1(11Z)/24:0); PA(12:0/16:1(11Z)); PGP(16:0/16:0); PG(16:0/16:0); Glycerone phosphate

Pathway: Cardiolipin Biosynthesis CL(12:0/16:1(11Z)/20:1(11Z)/24:0) (PW007385)